Pyruvate metabolism in Staphylococcus aureus M0628
Subsystem of AGORA2 Staphylococcus aureus M0628, a genome-scale metabolic model of Staphylococcus aureus M0628, version 2.01. It holds 22 reactions and 27 genes.

reaction | equation | compartment | EC | gene rule | PMID
AACGLYDH: aldehyde dehydrogenase (aminoacetaldehyde, nad[c]) | Aminoacetaldehyde + H2O + NAD+ ⇌ Glycine + 2 H+ + NADH | cytosol | 1.2.1.3 | U5C_RS12010 or U5C_RS11125 | -
ACTD: acetoin dehydrogenase | (R)-Acetoin + NAD+ → Diacetyl + H+ + NADH | cytosol | 1.1.1.5 | U5C_RS15465 or U5C_RS17655 | -
AKGS: 2-Oxogluterate synthase | CO2 + NADH + Succinyl-CoA → 2-Oxoglutarate + CoA + NAD+ | cytosol | 1.2.4.2, 1.8.1.4, 2.3.1.61 | U5C_RS08160 or U5C_RS08155 | -
ALCD19: alcohol dehydrogenase (glycerol) | D-Glyceraldehyde + H+ + NADH ⇌ Glycerol + NAD+ | cytosol | 1.1.1.1 | U5C_RS04630 or U5C_RS15575 | -
DHAPT: Dihydroxyacetone phosphotransferase | glycerone + Phosphoenolpyruvate → Dihydroxyacetone phosphate + Pyruvate | cytosol | 2.7.1.121 | U5C_RS04855 or U5C_RS04855 or U5C_RS04850 or U5C_RS04845 | -
LDH_D: D-Lactate Dehydrogenase | D-lactate + NAD+ ⇌ H+ + NADH + Pyruvate | cytosol | 1.1.1.28 | U5C_RS13960 or U5C_RS14140 | -
PFL: pyruvate formate lyase | CoA + Pyruvate → Acetyl-CoA + Formate | cytosol | 2.3.1.54 | U5C_RS15955 or U5C_RS15960 | -
ACALD: acetaldehyde dehydrogenase (acetylating) | Acetaldehyde + CoA + NAD+ ⇌ Acetyl-CoA + H+ + NADH | cytosol | 1.2.1.10 | U5C_RS15575 | -
ACCOACL: Acetyl-CoA:carbon-dioxide ligase (ADP-forming) | Acetyl-CoA + Carboxybiotin-carboxyl-carrier protein → Holocarboxylase (biotin covalent bound to Lys residue of apoC) + Malonyl-CoA | cytosol | 6.4.1.2 | U5C_RS09535 and U5C_RS09540 | -
PTAr: phosphotransacetylase | Acetyl-CoA + phosphate ⇌ Acetyl phosphate + CoA | cytosol | 2.3.1.8 | U5C_RS04545 | -
ACKr: acetate kinase | Acetate + ATP ⇌ Acetyl phosphate + ADP | cytosol | 2.7.2.1 | U5C_RS09590 | -
ACYP_2: acylphosphatase (2) | Acetyl phosphate + H2O → Acetate + H+ + phosphate | cytosol | 3.6.1.7 | U5C_RS08115 | -
POX: pyruvate oxidase | H2O + Pyruvate + Ubiquinone-8 → Acetate + CO2 + Ubiquinol-8 | cytosol | 1.2.2.2 | U5C_RS14040 or U5C_RS14040 | -
PYRDC: pyruvate decarboxylase | H+ + Pyruvate → Acetaldehyde + CO2 | cytosol | 4.1.1.1 | U5C_RS15770 | -
GLYOX: Hydroxyacylglutathione Hydrolase | H2O + (R)-S-lactoylglutathionate(1-) → Reduced glutathione + H+ + D-lactate | cytosol | 3.1.2.6 | U5C_RS08790 | -
D_LACD: D-Lactate dehydrogenase irreversible | 2 Ferricytochrome c + D-lactate → 2 Ferrocytochrome C + 2 H+ + Pyruvate | cytosol | 1.1.2.4, 1.1.2.5 | U5C_RS13960 or U5C_RS14140 | -
LDH_D2: D-lactate dehydrogenase | D-lactate + Ubiquinone-8 → Pyruvate + Ubiquinol-8 | cytosol | 1.1.2.4 | U5C_RS14140 or U5C_RS13960 | -
LCADi: Lactaldehyde Dehydrogenase | H2O + (S)-lactaldehyde + NAD+ → 2 H+ + L-lactate + NADH | cytosol | 1.2.1.22 | U5C_RS15670 | -
L_LACD: L-Lactate dehydrogenase, irreversible | 2 Ferricytochrome c + L-lactate → 2 Ferrocytochrome C + 2 H+ + Pyruvate | cytosol | - | U5C_RS16030 or U5C_RS14355 | -
L_LACD2: L-Lactate dehydrogenase (ubiquinone) | L-lactate + Ubiquinone-8 → Pyruvate + Ubiquinol-8 | cytosol | 1.1.2.3 | U5C_RS16030 or U5C_RS14355 | -
L_LACD3: L-Lactate dehydrogenase (menaquinone) | L-lactate + Menaquinone 8 → Menaquinol 8 + Pyruvate | cytosol | 1.1.2.3 | U5C_RS16030 or U5C_RS14355 | -
ME2: Malic Enzyme (NADP) | L-malate + NADP+ → CO2 + NADPH + Pyruvate | cytosol | 1.1.1.40 | U5C_RS09545 | -